One subsystem of Ylipolytica (BioSystemsUM/merlinv4_paper), a genome-scale metabolic model of Yarrowia lipolytica CLIB122: 41 reactions and 6 genes.

1. 3 4 hydroxyphenyl pyruvate peroxisomal transport via proton symport
   H [cytoplasm] + 3 4 Hydroxyphenyl pyruvate [cytoplasm] ⇌ 3 4 Hydroxyphenyl pyruvate [peroxisome] + H [peroxisome]

2. 4 hydroxy 2 oxoglutarate peroxisomal transport via diffusion
   4 Hydroxy 2 oxoglutarate [cytoplasm] ⇌ 4 Hydroxy 2 oxoglutarate [peroxisome]

3. acetylcarnitine transport out of peroxisome
   O_Acetylcarnitine [peroxisome] → O_Acetylcarnitine [cytoplasm]

4. acetate transport peroxisomal
   Acetate [cytoplasm] ⇌ Acetate [peroxisome]

5. aspartate glutamate peroxisomal shuttle
   L_Aspartate [cytoplasm] + L_Glutamate [peroxisome] ⇌ L_Glutamate [cytoplasm] + L_Aspartate [peroxisome]

6. AMPATP transporter peroxisomal
   ATP [cytoplasm] + H [peroxisome] + AMP [peroxisome] → H [cytoplasm] + AMP [cytoplasm] + ATP [peroxisome]
   Genes: YALI0E03058g

7. ADPATP transporter peroxisomal YL
   ATP [cytoplasm] + H [peroxisome] + ADP [peroxisome] → H [cytoplasm] + ADP [cytoplasm] + ATP [peroxisome]
   Genes: YALI0E03058g

8. CO2 peroxisomal transport
   CO2 [cytoplasm] ⇌ CO2 [peroxisome]

9. carnitine acetylcarnitine carrier peroxisomal
   O_Acetylcarnitine [peroxisome] + L_Carnitine [cytoplasm] → O_Acetylcarnitine [cytoplasm] + L_Carnitine [peroxisome]

10. carnitine transport into peroxsiome
   L_Carnitine [cytoplasm] → L_Carnitine [peroxisome]

11. cystathione peroxisomal transport
   L_Cystathionine [cytoplasm] ⇌ L_Cystathionine [peroxisome]

12. L erythro 4 hydroxyglutamate peroxisomal transport via diffusion
   L erythro 4 Hydroxyglutamate [cytoplasm] ⇌ L erythro 4 Hydroxyglutamate [peroxisome]

13. fatty acid peroxisomal transport
   Decanoate n C100 [cytoplasm] → Decanoate n C100 [peroxisome]
   Genes: YALI0C04092g

14. fatty acid peroxisomal transport
   Dodecanoate n C120 [cytoplasm] → Dodecanoate n C120 [peroxisome]
   Genes: YALI0C04092g

15. fatty acid peroxisomal transport via ABC system
   ATP [peroxisome] + H2O [peroxisome] + Tetradecanoyl CoA n C140CoA [cytoplasm] → H [peroxisome] + Tetradecanoyl CoA n C140CoA [peroxisome] + ADP [peroxisome] + Phosphate [peroxisome]
   Genes: YALI0A06655g and YALI0D04246g

16. fatty acid peroxisomal transport
   tetradecanoate n C140 [cytoplasm] → tetradecanoate n C140 [peroxisome]

17. fatty acid peroxisomal transport via ABC system
   ATP [peroxisome] + H2O [peroxisome] + Tetradecenoyl CoA n C141CoA [cytoplasm] → H [peroxisome] + ADP [peroxisome] + Phosphate [peroxisome] + Tetradecenoyl CoA n C141CoA [peroxisome]
   Genes: YALI0A06655g and YALI0D04246g

18. fatty acid peroxisomal transport
   tetradecenoate n C141 [cytoplasm] → tetradecenoate n C141 [peroxisome]

19. fatty acyl CoA peroxisomal transport via ABC system
   ATP [peroxisome] + Palmitoyl CoA n C160CoA [cytoplasm] + H2O [peroxisome] → H [peroxisome] + Palmitoyl CoA n C160CoA [peroxisome] + ADP [peroxisome] + Phosphate [peroxisome]
   Genes: YALI0A06655g and YALI0D04246g

20. fatty acid peroxisomal transport
   Hexadecanoate n C160 [cytoplasm] → Hexadecanoate n C160 [peroxisome]

21. fatty acyl CoA peroxisomal transport via ABC system
   ATP [peroxisome] + Hexadecenoyl CoA n C161CoA [cytoplasm] + H2O [peroxisome] → H [peroxisome] + ADP [peroxisome] + Phosphate [peroxisome] + Hexadecenoyl CoA n C161CoA [peroxisome]
   Genes: (YALI0A06655g) and (YALI0D04246g)

22. fatty acid peroxisomal transport
   Hexadecenoate n C161 [cytoplasm] → Hexadecenoate n C161 [peroxisome]

23. fatty acyl CoA transport via ABC system
   ATP [peroxisome] + Stearoyl CoA n C180CoA [cytoplasm] + H2O [peroxisome] → H [peroxisome] + Stearoyl CoA n C180CoA [peroxisome] + ADP [peroxisome] + Phosphate [peroxisome]
   Genes: YALI0A06655g and YALI0D04246g

24. fatty acyl CoA peroxisomal transport via ABC system
   ATP [peroxisome] + Octadecenoyl CoA n C181CoA [cytoplasm] + H2O [peroxisome] → H [peroxisome] + ADP [peroxisome] + Phosphate [peroxisome] + Octadecenoyl CoA n C181CoA [peroxisome]
   Genes: YALI0A06655g and YALI0D04246g

25. fatty acyl CoA peroxisomal transport via ABC system
   ATP [peroxisome] + Octadecynoyl CoA n C182CoA [cytoplasm] + H2O [peroxisome] → H [peroxisome] + ADP [peroxisome] + Phosphate [peroxisome] + Octadecynoyl CoA n C182CoA [peroxisome]
   Genes: YALI0A06655g and YALI0D04246g

26. fatty acid peroxisomal transport
   tetracosanoate n C240 [cytoplasm] → tetracosanoate n C240 [peroxisome]
   Genes: YALI0E16016g

27. fatty acid peroxisomal transport
   hexacosanoate n C260 [cytoplasm] → hexacosanoate n C260 [peroxisome]
   Genes: YALI0E16016g

28. fatty acid peroxisomal transport
   octanoate n C80 [cytoplasm] → octanoate n C80 [peroxisome]
   Genes: YALI0C04092g

29. glyoxylate transport peroxisomal
   Glyoxylate [cytoplasm] ⇌ Glyoxylate [peroxisome]

30. H2O transport peroxisomal
   H2O [cytoplasm] ⇌ H2O [peroxisome]

31. Homocysteine peroxisomal transport via proton symport
   H [cytoplasm] + L_Homocysteine [cytoplasm] ⇌ H [peroxisome] + L_Homocysteine [peroxisome]

32. ammonia peroxisomal transport
   Ammonium [cytoplasm] ⇌ Ammonium [peroxisome]

33. NMN peroxisomal transport via proton symport
   H [cytoplasm] + NMN [cytoplasm] ⇌ H [peroxisome] + NMN [peroxisome]

34. phosphate peroxisomal transport via proton symport
   H [cytoplasm] + Phosphate [cytoplasm] ⇌ H [peroxisome] + Phosphate [peroxisome]

35. pyruvate peroxisomal transport via proton symport
   H [cytoplasm] + Pyruvate [cytoplasm] ⇌ H [peroxisome] + Pyruvate [peroxisome]

36. tyrosine peroxisomal transport via proton symport
   H [cytoplasm] + L_Tyrosine [cytoplasm] ⇌ H [peroxisome] + L_Tyrosine [peroxisome]

37. fatty acid peroxisomal transport YL
   hexanoate [cytoplasm] → hexanoate [peroxisome]
   Genes: YALI0E16775g

38. fatty acid peroxisomal transport YL
   butanoate [cytoplasm] → butanoate [peroxisome]
   Genes: YALI0E16775g

39. citratemalate antiport into peroxisome
   L_Malate [cytoplasm] + Citrate [peroxisome] ⇌ Citrate [cytoplasm] + L_Malate [peroxisome]

40. citrateisocitrate antiport into peroxisome
   Citrate [cytoplasm] + Isocitrate [peroxisome] ⇌ Isocitrate [cytoplasm] + Citrate [peroxisome]

41. malateoxaloacetate shuttle
   Oxaloacetate [cytoplasm] + L_Malate [peroxisome] ⇌ L_Malate [cytoplasm] + Oxaloacetate [peroxisome]

Subsystem: Transport Peroxisomal